Pathway: Glycolysis / Gluconeogenesis - Nostoc sp. PCC 7120
KEGG pathway ana00010
Organism: Nostoc sp. PCC 7120 (Prokaryotes > Bacteria > Cyanobacteriota > Nostoc)
Genes are placed on KEGG's reference pathway by orthology. The organism may not use every step.
Class: Metabolism > Carbohydrate metabolism

Glycolysis is the process of converting glucose into pyruvate and generating small amounts of ATP (energy) and NADH (reducing power). It is a central pathway that produces important precursor metabolites: six-carbon compounds of glucose-6P and fructose-6P and three-carbon compounds of glycerone-P, glyceraldehyde-3P, glycerate-3P, phosphoenolpyruvate, and pyruvate. Acetyl-CoA, another important precursor metabolite, is produced by oxidative decarboxylation of pyruvate. When the enzyme genes of this pathway are examined in completely sequenced genomes, the reaction steps of three-carbon compounds from glycerone-P to pyruvate form a conserved core module, which is found in almost all organisms and which sometimes contains operon structures in bacterial genomes. Gluconeogenesis is a synthesis pathway of glucose from noncarbohydrate precursors. It is essentially a reversal of glycolysis with minor variations of alternative paths.

## Glycolysis (Embden-Meyerhof pathway), glucose => pyruvate (module M00001, complete in this genome)
(1) alpha-D-Glucose => alpha-D-Glucose 6-phosphate. ATP + alpha-D-Glucose <=> ADP + alpha-D-Glucose 6-phosphate (R01786, EC 2.7.1.2). Catalysed by glucokinase: alr2973; glucokinase: all5002, alr1982. Alternatively: Polyphosphate + alpha-D-Glucose <=> Polyphosphate + alpha-D-Glucose 6-phosphate (R02189, EC 2.7.1.63). Catalysed by polyphosphate glucokinase: all1371.
(2) alpha-D-Glucose 6-phosphate <=> D-Fructose 6-phosphate (R13199, EC 5.3.1.9). Catalysed by glucose-6-phosphate isomerase: alr1050.
(3) D-Fructose 6-phosphate => D-Fructose 1,6-bisphosphate. ATP + D-Fructose 6-phosphate <=> ADP + D-Fructose 1,6-bisphosphate (R00756, EC 2.7.1.11). Catalysed by ATP-dependent phosphofructokinase / diphosphate-dependent phosphofructokinase: all7335, alr1913.
(4) D-Fructose 1,6-bisphosphate <=> Glycerone phosphate + D-Glyceraldehyde 3-phosphate (R01068, EC 4.1.2.13). Catalysed by fructose-bisphosphate aldolase, class II: fda (all4563); fructose-bisphosphate aldolase, class I: all3735.
(5) Glycerone phosphate <=> D-Glyceraldehyde 3-phosphate. D-Glyceraldehyde 3-phosphate <=> Glycerone phosphate (R01015, EC 5.3.1.1). Catalysed by triosephosphate isomerase (TIM): alr4385.
(6) D-Glyceraldehyde 3-phosphate <=> 3-Phospho-D-glyceroyl phosphate. D-Glyceraldehyde 3-phosphate + Orthophosphate + NAD+ <=> 3-Phospho-D-glyceroyl phosphate + NADH + H+ (R01061, EC 1.2.1.12, 1.2.1.59). Catalysed by glyceraldehyde 3-phosphate dehydrogenase (phosphorylating): gap1 (all2566); glyceraldehyde-3-phosphate dehydrogenase (NAD(P)+) (phosphorylating): gap2 (all5062). Alternatively: D-Glyceraldehyde 3-phosphate + Orthophosphate + NADP+ <=> 3-Phospho-D-glyceroyl phosphate + NADPH + H+ (R01063, EC 1.2.1.59). Catalysed by glyceraldehyde-3-phosphate dehydrogenase (NAD(P)+) (phosphorylating): gap2.
(7) 3-Phospho-D-glyceroyl phosphate <=> 3-Phospho-D-glycerate. ATP + 3-Phospho-D-glycerate <=> ADP + 3-Phospho-D-glyceroyl phosphate (R01512, EC 2.7.2.3). Catalysed by phosphoglycerate kinase: all4131.
(8) 3-Phospho-D-glycerate <=> 2-Phospho-D-glycerate. 2-Phospho-D-glycerate <=> 3-Phospho-D-glycerate (R01518, EC 5.4.2.11, 5.4.2.12). Catalysed by 2,3-bisphosphoglycerate-dependent phosphoglycerate mutase: all4237; 2,3-bisphosphoglycerate-independent phosphoglycerate mutase: all4182.
(9) 2-Phospho-D-glycerate <=> Phosphoenolpyruvate. 2-Phospho-D-glycerate <=> Phosphoenolpyruvate + H2O (R00658, EC 4.2.1.11). Catalysed by enolase 1/2/3: all3538.
(10) Phosphoenolpyruvate => Pyruvate. ATP + Pyruvate <=> ADP + Phosphoenolpyruvate (R00200, EC 2.7.1.40). Catalysed by pyruvate kinase: all2564, all4008.

## Pyruvate oxidation, pyruvate => acetyl-CoA (module M00307, complete in this genome)
(1) Pyruvate + Thiamin diphosphate => 2-(alpha-Hydroxyethyl)thiamine diphosphate. Pyruvate + Thiamin diphosphate <=> 2-(alpha-Hydroxyethyl)thiamine diphosphate + CO2 (R00014, EC 1.2.4.1). Catalysed by pyruvate dehydrogenase E1 component subunit alpha: alr2708; pyruvate dehydrogenase E1 component subunit beta: all0122.
(2) 2-(alpha-Hydroxyethyl)thiamine diphosphate + Enzyme N6-(lipoyl)lysine <=> [Dihydrolipoyllysine-residue acetyltransferase] S-acetyldihydrolipoyllysine + Thiamin diphosphate (R03270, EC 1.2.4.1). Catalysed by pyruvate dehydrogenase E1 component subunit alpha: alr2708; pyruvate dehydrogenase E1 component subunit beta: all0122.
(3) [Dihydrolipoyllysine-residue acetyltransferase] S-acetyldihydrolipoyllysine <=> Acetyl-CoA + Enzyme N6-(dihydrolipoyl)lysine. Acetyl-CoA + Enzyme N6-(dihydrolipoyl)lysine <=> CoA + [Dihydrolipoyllysine-residue acetyltransferase] S-acetyldihydrolipoyllysine (R02569, EC 2.3.1.12). Catalysed by pyruvate dehydrogenase E2 component (dihydrolipoyllysine-residue acetyltransferase): alr3606.
  Alternative to steps 1-3: Pyruvate => Acetyl-CoA. Pyruvate + CoA + NAD+ <=> Acetyl-CoA + CO2 + NADH + H+ (R00209, EC 1.2.1.104). Catalysed by pyruvate dehydrogenase E1 component subunit alpha: alr2708; pyruvate dehydrogenase E1 component subunit beta: all0122; dihydrolipoyl dehydrogenase: alr4745; pyruvate dehydrogenase E2 component (dihydrolipoyllysine-residue acetyltransferase): alr3606. Alternatively: 2 Reduced ferredoxin + Acetyl-CoA + CO2 + 2 H+ <=> 2 Oxidized ferredoxin + Pyruvate + CoA (R01196, EC 1.2.7.1). Catalysed by pyruvate-ferredoxin/flavodoxin oxidoreductase: nifJ (alr1911), nifJ (alr2803). Alternatively: Pyruvate + CoA + Oxidized flavodoxin <=> Acetyl-CoA + CO2 + Reduced flavodoxin (R10866, EC 1.2.8.1). Catalysed by pyruvate-ferredoxin/flavodoxin oxidoreductase: nifJ.
(4) Enzyme N6-(dihydrolipoyl)lysine <=> Enzyme N6-(lipoyl)lysine. Enzyme N6-(dihydrolipoyl)lysine + NAD+ <=> Enzyme N6-(lipoyl)lysine + NADH + H+ (R07618, EC 1.8.1.4). Catalysed by dihydrolipoyl dehydrogenase: alr4745.

## Further reactions
  D-Fructose 1,6-bisphosphate => D-Fructose 6-phosphate. D-Fructose 1,6-bisphosphate + H2O <=> D-Fructose 6-phosphate + Orthophosphate (R00762, EC 3.1.3.11). Catalysed by fructose-1,6-bisphosphatase I: fbp (all4021); fructose-1,6-bisphosphatase II / sedoheptulose-1,7-bisphosphatase: alr1041.
  beta-D-Glucose => beta-D-Glucose 6-phosphate. ATP + beta-D-Glucose <=> ADP + beta-D-Glucose 6-phosphate (R01600, EC 2.7.1.2). Catalysed by glucokinase: alr2973; glucokinase: all5002, alr1982.
  beta-D-Glucose => beta-D-Glucose 6-phosphate. Polyphosphate + beta-D-Glucose <=> Polyphosphate + beta-D-Glucose 6-phosphate (R02187, EC 2.7.1.63). Catalysed by polyphosphate glucokinase: all1371.
  alpha-D-Glucose 6-phosphate <=> beta-D-Glucose 6-phosphate (R02739, EC 5.3.1.9). Catalysed by glucose-6-phosphate isomerase: alr1050.
  alpha-D-Glucose 6-phosphate <=> beta-D-Fructose 6-phosphate (R02740, EC 5.3.1.9). Catalysed by glucose-6-phosphate isomerase: alr1050.
  D-Fructose 6-phosphate <=> D-Fructose 1,6-bisphosphate. Diphosphate + D-Fructose 6-phosphate <=> Orthophosphate + D-Fructose 1,6-bisphosphate (R00764, EC 2.7.1.90). Catalysed by ATP-dependent phosphofructokinase / diphosphate-dependent phosphofructokinase: all7335, alr1913.
  Pyruvate <=> Phosphoenolpyruvate. ATP + Pyruvate + H2O <=> AMP + Phosphoenolpyruvate + Orthophosphate (R00199, EC 2.7.9.2). Catalysed by pyruvate, water dikinase: all0635, all2509, alr3146, alr3147, alr3397.
  Acetate => Acetyl-CoA. ATP + Acetate + CoA <=> AMP + Diphosphate + Acetyl-CoA (R00235, EC 6.2.1.1). Catalysed by acetyl-CoA synthetase: all4257.
  Acetaldehyde <=> Acetate. Acetaldehyde + NAD+ + H2O <=> Acetate + NADH + H+ (R00710, EC 1.2.1.3). Catalysed by aldehyde dehydrogenase (NAD+): alr3672.
  Ethanol <=> Acetaldehyde. Ethanol + NAD+ <=> Acetaldehyde + NADH + H+ (R00754, EC 1.1.1.1). Catalysed by S-(hydroxymethyl)glutathione dehydrogenase / alcohol dehydrogenase: all2810; alcohol dehydrogenase, propanol-preferring: all0879.

## Compounds on the reference map, across all species
Pyruvate; Acetyl-CoA; D-Glucose; Acetate; Oxaloacetate; Thiamin diphosphate; Phosphoenolpyruvate; Acetaldehyde; D-Fructose 6-phosphate; D-Glucose 1-phosphate; Glycerone phosphate; D-Glyceraldehyde 3-phosphate; (S)-Lactate; 3-Phospho-D-glycerate; beta-D-Glucose; 3-Phospho-D-glyceroyl phosphate; alpha-D-Glucose; D-Fructose 1,6-bisphosphate; Ethanol; 2-Phospho-D-glycerate; alpha-D-Glucose 6-phosphate; 2,3-Bisphospho-D-glycerate; beta-D-Glucose 6-phosphate; Salicin; 2-(alpha-Hydroxyethyl)thiamine diphosphate; Arbutin; Arbutin 6-phosphate; Salicin 6-phosphate; Enzyme N6-(lipoyl)lysine; Enzyme N6-(dihydrolipoyl)lysine; [Dihydrolipoyllysine-residue acetyltransferase] S-acetyldihydrolipoyllysine

## Modules complete in this genome
  Glycolysis, core module involving three-carbon compounds (M00002)
  Glycolysis (Embden-Meyerhof pathway), glucose => pyruvate (M00001)
  Pyruvate oxidation, pyruvate => acetyl-CoA (M00307)

## Related pathways
  Citrate cycle (TCA cycle); Pentose phosphate pathway; Starch and sucrose metabolism; Pyruvate metabolism; Propanoate metabolism; Carbon fixation by Calvin cycle
